A KEGG organism pathway
Organism: Colwellia sp. PAMC 20917 (Prokaryotes > Bacteria > other Gammaproteobacteria > Colwellia) (part 4 of 8)
The steps and any description are KEGG's general ones. This genome's genes are matched to them by orthology.

## Reaction sequence 41
3) (2R,3S)-3-Isopropylmalate <=> 4-Methyl-2-oxopentanoate. (2R,3S)-3-Isopropylmalate + NAD+ <=> (2S)-2-Isopropyl-3-oxosuccinate + NADH + H+ (R04426, EC 1.1.1.85). Catalysed by 3-isopropylmalate dehydrogenase: A3Q34_06345. Then: 4-Methyl-2-oxopentanoate + CO2 <=> (2S)-2-Isopropyl-3-oxosuccinate (R01652). Non-enzymatic.

## Reaction sequence 42 (genes listed for only part of it)
1) Acetyl-CoA <=> Malonyl-CoA. ATP + Acetyl-CoA + HCO3- <=> ADP + Orthophosphate + Malonyl-CoA (R00742, EC 6.4.1.2). Catalysed by acetyl-CoA carboxylase, biotin carboxylase subunit: A3Q34_08150; acetyl-CoA carboxylase carboxyl transferase subunit alpha: A3Q34_03250; acetyl-CoA carboxylase carboxyl transferase subunit beta: A3Q34_04590; acetyl-CoA carboxylase biotin carboxyl carrier protein: A3Q34_08145.
2) Malonyl-CoA <=> Malonyl-[acyl-carrier protein]. Malonyl-CoA + Acyl-carrier protein <=> CoA + Malonyl-[acyl-carrier protein] (R01626, EC 2.3.1.39). Catalysed by [acyl-carrier-protein] S-malonyltransferase: A3Q34_12175, A3Q34_17435.
3) From the substrate of step 1: Acetyl-CoA <=> Acetyl-[acyl-carrier protein]. Reaction R01624. No gene is listed for this step.
4) Acetyl-[acyl-carrier protein] + Malonyl-[acyl-carrier protein] <=> Acetoacetyl-[acp]. Reaction R04355 (A3Q34_04620, A3Q34_17450), as in step 1 of reaction sequence 1.
* Alternative to steps 3-4: Acetyl-CoA + Malonyl-[acyl-carrier protein] <=> Acetoacetyl-[acp]. Acetyl-CoA + Malonyl-[acyl-carrier protein] <=> Acetoacetyl-[acp] + CoA + CO2 (R10707, EC 2.3.1.180). Catalysed by acetoacetyl-[acyl-carrier protein] synthase: A3Q34_12300.

## Reaction sequence 43
1) D-Glucose 1-phosphate <=> dTDP-glucose. dTTP + D-Glucose 1-phosphate <=> Diphosphate + dTDP-glucose (R02328, EC 2.7.7.24). Catalysed by glucose-1-phosphate thymidylyltransferase: A3Q34_06070.
2) dTDP-glucose <=> dTDP-4-oxo-6-deoxy-D-glucose. dTDP-glucose <=> dTDP-4-oxo-6-deoxy-D-glucose + H2O (R06513, EC 4.2.1.46). Catalysed by dTDP-glucose 4,6-dehydratase: A3Q34_06045.
3) dTDP-4-oxo-6-deoxy-D-glucose <=> dTDP-4-dehydro-beta-L-rhamnose (R06514, EC 5.1.3.13). Catalysed by dTDP-4-dehydrorhamnose 3,5-epimerase: A3Q34_06055.
4) dTDP-4-dehydro-beta-L-rhamnose <=> dTDP-L-rhamnose. dTDP-L-rhamnose + NADP+ <=> dTDP-4-dehydro-beta-L-rhamnose + NADPH + H+ (R02777, EC 1.1.1.133). Catalysed by dTDP-4-dehydrorhamnose reductase: A3Q34_06050.

## Reaction sequence 44
1) Octanoyl-[acp] <=> [Lipoyl-carrier protein E2]-N6-octanoyl-L-lysine. Octanoyl-[acp] + Lipoyl-carrier protein E2 <=> [Lipoyl-carrier protein E2]-N6-octanoyl-L-lysine + Acyl-carrier protein (R12427, EC 2.3.1.181). Catalysed by lipoyl(octanoyl) transferase: A3Q34_15100.
2) [Lipoyl-carrier protein E2]-N6-octanoyl-L-lysine <=> Enzyme N6-(dihydrolipoyl)lysine. [Lipoyl-carrier protein E2]-N6-octanoyl-L-lysine + [Fe-S] cluster scaffold protein carrying a [4Fe-4S]2+ cluster + 2 S-Adenosyl-L-methionine + 2 Reduced [2Fe-2S] ferredoxin + 8 H+ <=> Enzyme N6-(dihydrolipoyl)lysine + [Fe-S] cluster scaffold protein + 2 Hydrogen sulfide + 4 Fe2+ + 2 L-Methionine + 2 5'-Deoxyadenosine + 2 Oxidized [2Fe-2S] ferredoxin (R12423, EC 2.8.1.8). Catalysed by lipoyl synthase: A3Q34_15095.
3) From the substrate of step 1: Octanoyl-[acp] <=> [Glycine cleavage system H]-N6-octanoyl-L-lysine. Octanoyl-[acp] + Glycine cleavage system H <=> [Glycine cleavage system H]-N6-octanoyl-L-lysine + Acyl-carrier protein (R12428, EC 2.3.1.181). Catalysed by lipoyl(octanoyl) transferase: A3Q34_15100.
4) [Glycine cleavage system H]-N6-octanoyl-L-lysine <=> Dihydrolipoylprotein. [Glycine cleavage system H]-N6-octanoyl-L-lysine + [Fe-S] cluster scaffold protein carrying a [4Fe-4S]2+ cluster + 2 S-Adenosyl-L-methionine + 2 Reduced [2Fe-2S] ferredoxin + 8 H+ <=> Dihydrolipoylprotein + [Fe-S] cluster scaffold protein + 2 Hydrogen sulfide + 4 Fe2+ + 2 L-Methionine + 2 5'-Deoxyadenosine + 2 Oxidized [2Fe-2S] ferredoxin (R12424, EC 2.8.1.8). Catalysed by lipoyl synthase: A3Q34_15095.

## Reaction sequence 45
1) GMP <=> Guanosine. GMP + H2O <=> Guanosine + Orthophosphate (R01227, EC 3.1.3.5, 3.1.3.-). Catalysed by 5'-nucleotidase: A3Q34_04980; 5'/3'-nucleotidase: A3Q34_05805; GMP/IMP 5'-nucleotidase: A3Q34_08315.
2) Guanosine <=> Guanine. Guanosine + Orthophosphate <=> Guanine + alpha-D-Ribose 1-phosphate (R02147, EC 2.4.2.1). Catalysed by purine-nucleoside phosphorylase: deoD; purine-nucleoside/S-methyl-5'-thioadenosine phosphorylase / adenosine deaminase: A3Q34_05635; purine/pyrimidine-nucleoside phosphorylase: A3Q34_10835.
3) Guanine <=> Xanthine. Guanine + H2O <=> Xanthine + Ammonia (R01676, EC 3.5.4.3). Catalysed by guanine deaminase: A3Q34_19195.
4) Xanthine <=> Urate. Reaction R02103 (A3Q34_19165, A3Q34_19170), as in step 7 of reaction sequence 27.

## Reaction sequence 46
1) 1,6-Anhydro-N-acetyl-beta-muramate <=> N-Acetylmuramic acid 6-phosphate. ATP + 1,6-Anhydro-N-acetyl-beta-muramate + H2O <=> ADP + N-Acetylmuramic acid 6-phosphate (R12755, EC 2.7.1.170). Catalysed by anhydro-N-acetylmuramic acid kinase: A3Q34_12200.
2) N-Acetylmuramic acid 6-phosphate <=> N-Acetylmuramate. N-Acetylmuramic acid 6-phosphate + H2O <=> N-Acetylmuramate + Orthophosphate (R11785, EC 3.1.3.105). Catalysed by N-acetyl-D-muramate 6-phosphate phosphatase: A3Q34_02080.
3) N-Acetylmuramate <=> N-Acetylmuramic acid alpha-1-phosphate. N-Acetylmuramate + ATP <=> N-Acetylmuramic acid alpha-1-phosphate + ADP (R11024, EC 2.7.1.221). Catalysed by N-acetylmuramate 1-kinase: A3Q34_13005.
4) N-Acetylmuramic acid alpha-1-phosphate <=> UDP-N-acetylmuramate. N-Acetylmuramic acid alpha-1-phosphate + UTP <=> UDP-N-acetylmuramate + Diphosphate (R11025, EC 2.7.7.99). Catalysed by N-acetyl-alpha-D-muramate 1-phosphate uridylyltransferase: A3Q34_13000.

## Reaction sequence 47
1) L-Glutamate <=> L-Glutamyl 5-phosphate. ATP + L-Glutamate <=> ADP + L-Glutamyl 5-phosphate (R00239, EC 2.7.2.11). Catalysed by glutamate 5-kinase: A3Q34_10825, A3Q34_13335.
2) L-Glutamyl 5-phosphate <=> L-Glutamate 5-semialdehyde. L-Glutamate 5-semialdehyde + Orthophosphate + NADP+ <=> L-Glutamyl 5-phosphate + NADPH + H+ (R03313, EC 1.2.1.41). Catalysed by glutamate-5-semialdehyde dehydrogenase: proA (A3Q34_13325).
3) L-Glutamate 5-semialdehyde <=> (S)-1-Pyrroline-5-carboxylate. L-Glutamate 5-semialdehyde <=> (S)-1-Pyrroline-5-carboxylate + H2O (R03314). Non-enzymatic.
4) (S)-1-Pyrroline-5-carboxylate <=> L-Proline. L-Proline + NADP+ <=> (S)-1-Pyrroline-5-carboxylate + NADPH + H+ (R01251, EC 1.5.1.2). Catalysed by pyrroline-5-carboxylate reductase: A3Q34_04440, A3Q34_13330.

## Reaction sequence 48
1) alpha-D-Glucose <=> alpha-D-Glucose 6-phosphate. Reaction R01786 (A3Q34_01360), as in step 1 of reaction sequence 10.
2) alpha-D-Glucose 6-phosphate <=> D-Glucose 1-phosphate. D-Glucose 1-phosphate <=> alpha-D-Glucose 6-phosphate (R00959, EC 5.4.2.2). Catalysed by phosphoglucomutase: A3Q34_16100.
3) D-Glucose 1-phosphate <=> UDP-glucose. UTP + D-Glucose 1-phosphate <=> Diphosphate + UDP-glucose (R00289, EC 2.7.7.9). Catalysed by UTP--glucose-1-phosphate uridylyltransferase: A3Q34_06040.

## Reaction sequence 49
1) Choline <=> Betaine aldehyde. Choline + Acceptor <=> Betaine aldehyde + Reduced acceptor (R01025, EC 1.1.99.1). Catalysed by choline dehydrogenase: A3Q34_00605.
2) Betaine aldehyde <=> Betaine. Betaine aldehyde + NAD+ + H2O <=> Betaine + NADH + 2 H+ (R02565, EC 1.2.1.8). Catalysed by betaine-aldehyde dehydrogenase: A3Q34_00610. Alternatively: Betaine aldehyde + NADP+ + H2O <=> Betaine + NADPH + 2 H+ (R02566, EC 1.2.1.8). Catalysed by betaine-aldehyde dehydrogenase: A3Q34_00610.

## Reaction sequence 50
1) Nitrate <=> Nitrite. Nitrite + Acceptor + H2O <=> Nitrate + Reduced acceptor (R00798, EC 1.7.99.-). Catalysed by assimilatory nitrate reductase catalytic subunit: A3Q34_07000; nitrate reductase (cytochrome): A3Q34_14665; nitrate reductase (cytochrome), electron transfer subunit: A3Q34_14670. Alternatively: 2 Ferrocytochrome + Nitrate <=> 2 Ferricytochrome + Nitrite + H2O (R03071, EC 1.9.6.1). Catalysed by nitrate reductase (cytochrome): A3Q34_14665.
2) Nitrite <=> Ammonia. Ammonia + 3 NAD+ + 2 H2O <=> Nitrite + 3 NADH + 3 H+ (R00787, EC 1.7.1.15). Catalysed by nitrite reductase (NADH) large subunit: A3Q34_06980; nitrite reductase (NADH) small subunit: A3Q34_06985.

## Reaction sequence 51
1) Phosphatidate <=> CDP-diacylglycerol. CTP + Phosphatidate <=> Diphosphate + CDP-diacylglycerol (R01799, EC 2.7.7.41). Catalysed by phosphatidate cytidylyltransferase: A3Q34_03305.
2) CDP-diacylglycerol <=> Phosphatidylserine. CDP-diacylglycerol + L-Serine <=> CMP + Phosphatidylserine (R01800, EC 2.7.8.8). Catalysed by CDP-diacylglycerol---serine O-phosphatidyltransferase: A3Q34_12135; CDP-diacylglycerol---serine O-phosphatidyltransferase: A3Q34_05620.
3) Phosphatidylserine <=> Phosphatidylethanolamine. Phosphatidylserine <=> Phosphatidylethanolamine + CO2 (R02055, EC 4.1.1.65). Catalysed by phosphatidylserine decarboxylase: A3Q34_09305.

## Reaction sequence 52
1) Carbamoyl phosphate + L-Ornithine <=> L-Citrulline. Carbamoyl phosphate + L-Ornithine <=> Orthophosphate + L-Citrulline (R01398, EC 2.1.3.3). Catalysed by ornithine carbamoyltransferase: A3Q34_12320.
2) L-Citrulline + L-Aspartate <=> N-(L-Arginino)succinate. ATP + L-Citrulline + L-Aspartate <=> AMP + Diphosphate + N-(L-Arginino)succinate (R01954, EC 6.3.4.5). Catalysed by argininosuccinate synthase: A3Q34_12325.
3) N-(L-Arginino)succinate <=> L-Arginine + Fumarate. N-(L-Arginino)succinate <=> Fumarate + L-Arginine (R01086, EC 4.3.2.1). Catalysed by argininosuccinate lyase / amino-acid N-acetyltransferase: A3Q34_12330.

## Reaction sequence 53
1) L-Serine <=> O-Acetyl-L-serine. L-Serine + Acetyl-CoA <=> O-Acetyl-L-serine + CoA (R00586, EC 2.3.1.30). Catalysed by serine O-acetyltransferase: A3Q34_09520, A3Q34_15015.
2) O-Acetyl-L-serine + Hydrogen sulfide <=> L-Cysteine. O-Acetyl-L-serine + Hydrogen sulfide <=> L-Cysteine + Acetate (R00897, EC 2.5.1.47). Catalysed by cysteine synthase: A3Q34_02620.

## Reaction sequence 54
1) L-Glutamate <=> gamma-L-Glutamyl-L-cysteine. ATP + L-Glutamate + L-Cysteine <=> ADP + Orthophosphate + gamma-L-Glutamyl-L-cysteine (R00894, EC 6.3.2.2). Catalysed by glutamate---cysteine ligase: A3Q34_13790.
2) gamma-L-Glutamyl-L-cysteine <=> Glutathione. ATP + gamma-L-Glutamyl-L-cysteine + Glycine <=> ADP + Orthophosphate + Glutathione (R00497, EC 6.3.2.3). Catalysed by glutathione synthase: A3Q34_04410.

## Reaction sequence 55
1) Acetyl-CoA <=> Acetyl phosphate. Acetyl-CoA + Orthophosphate <=> CoA + Acetyl phosphate (R00230, EC 2.3.1.8). Catalysed by phosphate acetyltransferase: A3Q34_02295.
2) Acetyl phosphate <=> Acetate. ATP + Acetate <=> ADP + Acetyl phosphate (R00315, EC 2.7.2.1). Catalysed by acetate kinase: A3Q34_02290.

## Reaction sequence 56
1) Starch <=> D-Glucose 1-phosphate. Starch + Orthophosphate <=> Amylose + D-Glucose 1-phosphate (R02111, EC 2.4.1.1). Catalysed by glycogen phosphorylase: A3Q34_19385; 4-alpha-glucanotransferase: A3Q34_19370; pullulanase: A3Q34_05255, A3Q34_05260.
2) D-Glucose 1-phosphate <=> D-Glucose 6-phosphate (R08639, EC 5.4.2.2). Catalysed by phosphoglucomutase: A3Q34_16100.

## Reaction sequence 57
1) L-Proline <=> (S)-1-Pyrroline-5-carboxylate. L-Proline + Quinone <=> (S)-1-Pyrroline-5-carboxylate + Hydroquinone (R01253, EC 1.5.5.2). Catalysed by RHH-type transcriptional regulator, proline utilization regulon repressor / proline dehydrogenase / delta 1-pyrroline-5-carboxylate dehydrogenase: putA (A3Q34_13360).
2) (S)-1-Pyrroline-5-carboxylate <=> L-Glutamate 5-semialdehyde. L-Glutamate 5-semialdehyde <=> (S)-1-Pyrroline-5-carboxylate + H2O (R03314). Non-enzymatic.
3) L-Glutamate 5-semialdehyde <=> L-Glutamate. L-Glutamate 5-semialdehyde + NADP+ + H2O <=> L-Glutamate + NADPH + H+ (R13148, EC 1.2.1.88). Catalysed by RHH-type transcriptional regulator, proline utilization regulon repressor / proline dehydrogenase / delta 1-pyrroline-5-carboxylate dehydrogenase: putA.

## Reaction sequence 58
1) UDP-N-acetyl-alpha-D-glucosamine <=> UDP-N-acetyl-D-mannosamine (R00420, EC 5.1.3.14). Catalysed by UDP-N-acetylglucosamine 2-epimerase (non-hydrolysing): A3Q34_06240.
2) UDP-N-acetyl-D-mannosamine <=> UDP-N-acetyl-D-mannosaminouronate. UDP-N-acetyl-D-mannosamine + 2 NAD+ + H2O <=> UDP-N-acetyl-D-mannosaminouronate + 2 NADH + 2 H+ (R03317, EC 1.1.1.336). Catalysed by UDP-N-acetyl-D-mannosaminuronic acid dehydrogenase: A3Q34_06235.

## Reaction sequence 59 (genes listed for only part of it)
1) CO2 + D-Ribulose 1,5-bisphosphate <=> 3-Phospho-D-glycerate. Reaction R00024. No gene is listed for this step.
2) 3-Phospho-D-glycerate <=> 3-Phospho-D-glyceroyl phosphate. Reaction R01512 (A3Q34_07485), as in step 7 of reaction sequence 10.
3) 3-Phospho-D-glyceroyl phosphate <=> D-Glyceraldehyde 3-phosphate. Reaction R01061 (A3Q34_01330, A3Q34_01350), as in step 6 of reaction sequence 10.
4) D-Glyceraldehyde 3-phosphate <=> Glycerone phosphate. Reaction R01015 (A3Q34_01980), as in step 5 of reaction sequence 10.
5) D-Glyceraldehyde 3-phosphate + Glycerone phosphate <=> D-Fructose 1,6-bisphosphate. Reaction R01068 (A3Q34_07490, A3Q34_10545), as in step 4 of reaction sequence 10.
6) D-Fructose 1,6-bisphosphate <=> D-Fructose 6-phosphate. Reaction R00762 (A3Q34_08195, A3Q34_10550), as in step 8 of reaction sequence 19.
7) D-Fructose 6-phosphate + D-Glyceraldehyde 3-phosphate <=> D-Erythrose 4-phosphate + D-Xylulose 5-phosphate. Reaction R01067 (A3Q34_07475), as in step 8 of reaction sequence 5.
8) D-Erythrose 4-phosphate + Glycerone phosphate <=> Sedoheptulose 1,7-bisphosphate. Sedoheptulose 1,7-bisphosphate <=> Glycerone phosphate + D-Erythrose 4-phosphate (R01829, EC 4.1.2.13). Catalysed by fructose-bisphosphate aldolase, class II: A3Q34_07490, A3Q34_10545.
9) From the product of step 7: D-Erythrose 4-phosphate + D-Fructose 6-phosphate <=> Sedoheptulose 7-phosphate + D-Glyceraldehyde 3-phosphate. Reaction R08575 (A3Q34_06710, A3Q34_19290), as in step 7 of reaction sequence 5.
10) From the product of step 8: Sedoheptulose 1,7-bisphosphate <=> Sedoheptulose 7-phosphate. Reaction R01845. No gene is listed for this step.
11) Sedoheptulose 7-phosphate + D-Glyceraldehyde 3-phosphate <=> D-Ribose 5-phosphate + D-Xylulose 5-phosphate. Reaction R01641 (A3Q34_07475), as in step 6 of reaction sequence 5.
12) D-Ribose 5-phosphate <=> D-Ribulose 5-phosphate. Reaction R01056 (A3Q34_06285), as in step 5 of reaction sequence 5.
13) From the product of step 11: D-Xylulose 5-phosphate <=> D-Ribulose 5-phosphate. Reaction R01529 (A3Q34_12490), as in step 4 of reaction sequence 5.
14) D-Ribulose 5-phosphate <=> D-Ribulose 1,5-bisphosphate. ATP + D-Ribulose 5-phosphate <=> ADP + D-Ribulose 1,5-bisphosphate (R01523, EC 2.7.1.19). Catalysed by phosphoribulokinase: A3Q34_09015.

## Reaction sequence 60 (genes listed for only part of it)
1) UDP-N-acetyl-alpha-D-glucosamine <=> UDP-3-O-(3-hydroxytetradecanoyl)-N-acetylglucosamine. (3R)-3-Hydroxytetradecanoyl-[acyl-carrier protein] + UDP-N-acetyl-alpha-D-glucosamine <=> Acyl-carrier protein + UDP-3-O-(3-hydroxytetradecanoyl)-N-acetylglucosamine (R04567, EC 2.3.1.129). Catalysed by UDP-N-acetylglucosamine acyltransferase: A3Q34_03270.
2) UDP-3-O-(3-hydroxytetradecanoyl)-N-acetylglucosamine <=> UDP-3-O-(3-hydroxytetradecanoyl)-D-glucosamine. UDP-3-O-(3-hydroxytetradecanoyl)-N-acetylglucosamine + H2O <=> UDP-3-O-(3-hydroxytetradecanoyl)-D-glucosamine + Acetate (R04587, EC 3.5.1.108). Catalysed by UDP-3-O-[3-hydroxymyristoyl] N-acetylglucosamine deacetylase: lpxC (A3Q34_07330).
3) UDP-3-O-(3-hydroxytetradecanoyl)-D-glucosamine <=> UDP-2,3-bis(3-hydroxytetradecanoyl)glucosamine. UDP-3-O-(3-hydroxytetradecanoyl)-D-glucosamine + (3R)-3-Hydroxytetradecanoyl-[acyl-carrier protein] <=> UDP-2,3-bis(3-hydroxytetradecanoyl)glucosamine + Acyl-carrier protein (R04550, EC 2.3.1.191). Catalysed by UDP-3-O-[3-hydroxymyristoyl] glucosamine N-acyltransferase: A3Q34_03280.
4) UDP-2,3-bis(3-hydroxytetradecanoyl)glucosamine <=> Lipid X. UDP-2,3-bis(3-hydroxytetradecanoyl)glucosamine + H2O <=> UMP + Lipid X (R04549, EC 3.6.1.54). Catalysed by UDP-2,3-diacylglucosamine hydrolase: A3Q34_04520.
5) UDP-2,3-bis(3-hydroxytetradecanoyl)glucosamine + Lipid X <=> Lipid A disaccharide. UDP-2,3-bis(3-hydroxytetradecanoyl)glucosamine + Lipid X <=> UDP + Lipid A disaccharide (R04606, EC 2.4.1.182). Catalysed by lipid-A-disaccharide synthase: lpxB (A3Q34_03265).
6) Lipid A disaccharide <=> 2,3,2'3'-Tetrakis(3-hydroxytetradecanoyl)-D-glucosaminyl-1,6-beta-D-glucosamine 1,4'-bisphosphate. ATP + Lipid A disaccharide <=> ADP + 2,3,2'3'-Tetrakis(3-hydroxytetradecanoyl)-D-glucosaminyl-1,6-beta-D-glucosamine 1,4'-bisphosphate (R04657, EC 2.7.1.130). Catalysed by tetraacyldisaccharide 4'-kinase: A3Q34_14815.
7) 2,3,2'3'-Tetrakis(3-hydroxytetradecanoyl)-D-glucosaminyl-1,6-beta-D-glucosamine 1,4'-bisphosphate <=> 3-Deoxy-D-manno-octulosonyl-lipid IV(A). 2,3,2'3'-Tetrakis(3-hydroxytetradecanoyl)-D-glucosaminyl-1,6-beta-D-glucosamine 1,4'-bisphosphate + CMP-3-deoxy-D-manno-octulosonate <=> 3-Deoxy-D-manno-octulosonyl-lipid IV(A) + CMP (R04658, EC 2.4.99.12). Catalysed by 3-deoxy-D-manno-octulosonic-acid transferase: A3Q34_11005.
8) 3-Deoxy-D-manno-octulosonyl-lipid IV(A) <=> KDO2-lipid IVA. 3-Deoxy-D-manno-octulosonyl-lipid IV(A) + CMP-3-deoxy-D-manno-octulosonate <=> KDO2-lipid IVA + CMP (R05074, EC 2.4.99.13). Catalysed by 3-deoxy-D-manno-octulosonic-acid transferase: A3Q34_11005.
9) KDO2-lipid IVA <=> Lauroyl-KDO2-lipid IV(A). Dodecanoyl-[acyl-carrier protein] + KDO2-lipid IVA <=> Lauroyl-KDO2-lipid IV(A) + Acyl-carrier protein (R05146, EC 2.3.1.241). Catalysed by Kdo2-lipid IVA lauroyltransferase/acyltransferase: A3Q34_14095.
10) Lauroyl-KDO2-lipid IV(A) <=> KDO2-lipid A. Reaction R05075. No gene is listed for this step.

## Reaction sequence 61 (genes listed for only part of it)
1) D-Ribulose 1,5-bisphosphate <=> 2-Phosphoglycolate + 3-Phospho-D-glycerate. Reaction R03140. No gene is listed for this step.
2) 2-Phosphoglycolate <=> Glycolate. 2-Phosphoglycolate + H2O <=> Glycolate + Orthophosphate (R01334, EC 3.1.3.18). Catalysed by phosphoglycolate phosphatase: A3Q34_17410.
3) Glycolate + Oxygen <=> Glyoxylate + Hydrogen peroxide. Reaction R00475. No gene is listed for this step.
4) Hydrogen peroxide => Oxygen. 2 Hydrogen peroxide <=> Oxygen + 2 H2O (R00009, EC 1.11.1.6). Catalysed by catalase: A3Q34_05460.
5) From the product of step 3: Glyoxylate + L-Glutamate <=> 2-Oxoglutarate + Glycine. Glycine + 2-Oxoglutarate <=> Glyoxylate + L-Glutamate (R00372, EC 2.6.1.44). Catalysed by alanine-glyoxylate transaminase / serine-glyoxylate transaminase / serine-pyruvate transaminase: A3Q34_15435.
* Alternative to step 5: Glyoxylate <=> Glycine. L-Alanine + Glyoxylate <=> Pyruvate + Glycine (R00369, EC 2.6.1.44). Catalysed by alanine-glyoxylate transaminase / serine-glyoxylate transaminase / serine-pyruvate transaminase: A3Q34_15435.
6) Glycine <=> L-Serine. 5,10-Methylenetetrahydrofolate + Glycine + H2O <=> Tetrahydrofolate + L-Serine (R00945, EC 2.1.2.1). Catalysed by glycine hydroxymethyltransferase: glyA (A3Q34_13690).
7) L-Serine + Glyoxylate <=> Hydroxypyruvate + Glycine (R00588, EC 2.6.1.45). Catalysed by alanine-glyoxylate transaminase / serine-glyoxylate transaminase / serine-pyruvate transaminase: A3Q34_15435.
8) Hydroxypyruvate <=> D-Glycerate. D-Glycerate + NAD+ <=> Hydroxypyruvate + NADH + H+ (R01388, EC 1.1.1.29, 1.1.1.81). Catalysed by glycerate dehydrogenase: A3Q34_07590; glyoxylate/hydroxypyruvate reductase: A3Q34_15695. Alternatively: D-Glycerate + NADP+ <=> Hydroxypyruvate + NADPH + H+ (R01392, EC 1.1.1.79, 1.1.1.81). Catalysed by glyoxylate/hydroxypyruvate reductase: A3Q34_15695.
9) D-Glycerate <=> 3-Phospho-D-glycerate. ATP + D-Glycerate <=> ADP + 3-Phospho-D-glycerate (R01514, EC 2.7.1.31). Catalysed by D-glycerate 3-kinase: A3Q34_12590.
10) From the product of step 7: Glycine <=> Ammonia. Reaction R01221 (A3Q34_04335, A3Q34_13390, gcvT, A3Q34_04340), as in step 4 of reaction sequence 40.

## Reaction sequence 62 (genes listed for only part of it)
1) D-Glyceraldehyde 3-phosphate + Pyruvate <=> 1-Deoxy-D-xylulose 5-phosphate. Pyruvate + D-Glyceraldehyde 3-phosphate <=> 1-Deoxy-D-xylulose 5-phosphate + CO2 (R05636, EC 2.2.1.7). Catalysed by 1-deoxy-D-xylulose-5-phosphate synthase: A3Q34_13730.
2) 1-Deoxy-D-xylulose 5-phosphate <=> 2-C-Methyl-D-erythritol 4-phosphate. 2-C-Methyl-D-erythritol 4-phosphate + NADP+ <=> 1-Deoxy-D-xylulose 5-phosphate + NADPH + H+ (R05688, EC 1.1.1.267). Catalysed by 1-deoxy-D-xylulose-5-phosphate reductoisomerase: A3Q34_03300.
3) 2-C-Methyl-D-erythritol 4-phosphate <=> 4-(Cytidine 5'-diphospho)-2-C-methyl-D-erythritol. 2-C-Methyl-D-erythritol 4-phosphate + CTP <=> 4-(Cytidine 5'-diphospho)-2-C-methyl-D-erythritol + Diphosphate (R05633, EC 2.7.7.60). Catalysed by 2-C-methyl-D-erythritol 4-phosphate cytidylyltransferase: A3Q34_05820.
4) 4-(Cytidine 5'-diphospho)-2-C-methyl-D-erythritol <=> 2-Phospho-4-(cytidine 5'-diphospho)-2-C-methyl-D-erythritol. 4-(Cytidine 5'-diphospho)-2-C-methyl-D-erythritol + ATP <=> 2-Phospho-4-(cytidine 5'-diphospho)-2-C-methyl-D-erythritol + ADP (R05634, EC 2.7.1.148). Catalysed by 4-diphosphocytidyl-2-C-methyl-D-erythritol kinase: A3Q34_15445.
5) 2-Phospho-4-(cytidine 5'-diphospho)-2-C-methyl-D-erythritol <=> 2-C-Methyl-D-erythritol 2,4-cyclodiphosphate. 2-Phospho-4-(cytidine 5'-diphospho)-2-C-methyl-D-erythritol <=> 2-C-Methyl-D-erythritol 2,4-cyclodiphosphate + CMP (R05637, EC 4.6.1.12). Catalysed by 2-C-methyl-D-erythritol 2,4-cyclodiphosphate synthase: ispF (A3Q34_05815).
6) 2-C-Methyl-D-erythritol 2,4-cyclodiphosphate <=> 1-Hydroxy-2-methyl-2-butenyl 4-diphosphate. 2-C-Methyl-D-erythritol 2,4-cyclodiphosphate + 2 Reduced ferredoxin <=> 1-Hydroxy-2-methyl-2-butenyl 4-diphosphate + H2O + 2 Oxidized ferredoxin (R08689, EC 1.17.7.1). Catalysed by (E)-4-hydroxy-3-methylbut-2-enyl-diphosphate synthase: A3Q34_07545. Alternatively: 1-Hydroxy-2-methyl-2-butenyl 4-diphosphate + H2O + Oxidized flavodoxin <=> 2-C-Methyl-D-erythritol 2,4-cyclodiphosphate + Reduced flavodoxin (R10859, EC 1.17.7.3). Catalysed by (E)-4-hydroxy-3-methylbut-2-enyl-diphosphate synthase: A3Q34_07545.
7) 1-Hydroxy-2-methyl-2-butenyl 4-diphosphate <=> Isopentenyl diphosphate. 1-Hydroxy-2-methyl-2-butenyl 4-diphosphate + 2 Reduced ferredoxin + 2 H+ <=> Isopentenyl diphosphate + 2 Oxidized ferredoxin + H2O (R05884, EC 1.17.7.4). Catalysed by 4-hydroxy-3-methylbut-2-en-1-yl diphosphate reductase: ispH (A3Q34_05705).
8) Isopentenyl diphosphate <=> Dimethylallyl diphosphate. Reaction R01123. No gene is listed for this step.

## Reaction sequence 63 (genes listed for only part of it)
1) Malonyl-[acyl-carrier protein] <=> Malonyl-[acp] methyl ester. S-Adenosyl-L-methionine + Malonyl-[acyl-carrier protein] <=> S-Adenosyl-L-homocysteine + Malonyl-[acp] methyl ester (R09543, EC 2.1.1.197). Catalysed by malonyl-CoA O-methyltransferase: A3Q34_00375.
2) Malonyl-[acp] methyl ester <=> 3-Ketoglutaryl-[acp] methyl ester. Malonyl-[acp] methyl ester + Malonyl-[acyl-carrier protein] <=> 3-Ketoglutaryl-[acp] methyl ester + CO2 + Acyl-carrier protein (R10115, EC 2.3.1.179, 2.3.1.41). Catalysed by 3-oxoacyl-[acyl-carrier-protein] synthase I: A3Q34_04620; 3-oxoacyl-[acyl-carrier-protein] synthase II: A3Q34_17450.
3) 3-Ketoglutaryl-[acp] methyl ester <=> 3-Hydroxyglutaryl-[acp] methyl ester. 3-Ketoglutaryl-[acp] methyl ester + NADPH + H+ <=> 3-Hydroxyglutaryl-[acp] methyl ester + NADP+ (R10116, EC 1.1.1.100). Catalysed by 3-oxoacyl-[acyl-carrier protein] reductase: A3Q34_02630, fabG, A3Q34_17730.
4) 3-Hydroxyglutaryl-[acp] methyl ester <=> Enoylglutaryl-[acp] methyl ester. 3-Hydroxyglutaryl-[acp] methyl ester <=> Enoylglutaryl-[acp] methyl ester + H2O (R10117, EC 4.2.1.59). Catalysed by 3-hydroxyacyl-[acyl-carrier-protein] dehydratase: A3Q34_03275.
5) Enoylglutaryl-[acp] methyl ester <=> Glutaryl-[acp] methyl ester. Reaction R10118. No gene is listed for this step.
6) Glutaryl-[acp] methyl ester <=> 3-Ketopimeloyl-[acp] methyl ester. Glutaryl-[acp] methyl ester + Malonyl-[acyl-carrier protein] <=> 3-Ketopimeloyl-[acp] methyl ester + CO2 + Acyl-carrier protein (R10119, EC 2.3.1.179, 2.3.1.41). Catalysed by 3-oxoacyl-[acyl-carrier-protein] synthase I: A3Q34_04620; 3-oxoacyl-[acyl-carrier-protein] synthase II: A3Q34_17450.
7) 3-Ketopimeloyl-[acp] methyl ester <=> 3-Hydroxypimeloyl-[acp] methyl ester. 3-Ketopimeloyl-[acp] methyl ester + NADPH + H+ <=> 3-Hydroxypimeloyl-[acp] methyl ester + NADP+ (R10120, EC 1.1.1.100). Catalysed by 3-oxoacyl-[acyl-carrier protein] reductase: A3Q34_02630, fabG, A3Q34_17730.
8) 3-Hydroxypimeloyl-[acp] methyl ester <=> Enoylpimeloyl-[acp] methyl ester. 3-Hydroxypimeloyl-[acp] methyl ester <=> Enoylpimeloyl-[acp] methyl ester + H2O (R10121, EC 4.2.1.59). Catalysed by 3-hydroxyacyl-[acyl-carrier-protein] dehydratase: A3Q34_03275.
9) Enoylpimeloyl-[acp] methyl ester <=> Pimeloyl-[acyl-carrier protein] methyl ester. Reaction R10122. No gene is listed for this step.
10) Pimeloyl-[acyl-carrier protein] methyl ester <=> Pimeloyl-[acyl-carrier protein]. Pimeloyl-[acyl-carrier protein] methyl ester + H2O <=> Pimeloyl-[acyl-carrier protein] + Methanol (R09725, EC 3.1.1.85). Catalysed by pimeloyl-[acyl-carrier protein] methyl ester esterase: A3Q34_11520.

## Reaction sequence 64 (genes listed for only part of it)
1) Sulfur-carrier protein <=> Adenylyl-[sulfur-carrier protein]. Sulfur-carrier protein + ATP <=> Adenylyl-[sulfur-carrier protein] + Diphosphate (R07459, EC 2.7.7.73). Catalysed by sulfur carrier protein ThiS adenylyltransferase: A3Q34_07635.
2) Adenylyl-[sulfur-carrier protein] <=> Thiocarboxy-[sulfur-carrier protein]. [Enzyme]-S-sulfanylcysteine + Adenylyl-[sulfur-carrier protein] + Reduced acceptor <=> AMP + Thiocarboxy-[sulfur-carrier protein] + [Enzyme]-cysteine + Acceptor (R07461, EC 2.8.1.4). Catalysed by tRNA uracil 4-sulfurtransferase: A3Q34_13755.
3) New starting compound: Glycine <=> Iminoglycine. Glycine + Oxygen <=> Iminoglycine + Hydrogen peroxide (R07463, EC 1.4.3.19). Catalysed by glycine oxidase: A3Q34_11250.
4) 1-Deoxy-D-xylulose 5-phosphate + Iminoglycine + Thiocarboxy-[sulfur-carrier protein] <=> 2-[(2R,5Z)-2-Carboxy-4-methylthiazol-5(2H)-ylidene]ethyl phosphate. 1-Deoxy-D-xylulose 5-phosphate + Iminoglycine + Thiocarboxy-[sulfur-carrier protein] <=> 2-[(2R,5Z)-2-Carboxy-4-methylthiazol-5(2H)-ylidene]ethyl phosphate + Sulfur-carrier protein + 2 H2O (R10247, EC 2.8.1.10). Catalysed by thiazole synthase: A3Q34_11240.
5) 2-[(2R,5Z)-2-Carboxy-4-methylthiazol-5(2H)-ylidene]ethyl phosphate <=> 2-(2-Carboxy-4-methylthiazol-5-yl)ethyl phosphate. Reaction R09977. No gene is listed for this step.
6) New starting compound: Aminoimidazole ribotide <=> 4-Amino-2-methyl-5-(phosphooxymethyl)pyrimidine. Aminoimidazole ribotide + S-Adenosyl-L-methionine <=> 4-Amino-2-methyl-5-(phosphooxymethyl)pyrimidine + 5'-Deoxyadenosine + L-Methionine + Formate + CO (R03472, EC 4.1.99.17). Catalysed by phosphomethylpyrimidine synthase: A3Q34_11255.
7) 4-Amino-2-methyl-5-(phosphooxymethyl)pyrimidine <=> 4-Amino-5-hydroxymethyl-2-methylpyrimidine diphosphate. ATP + 4-Amino-2-methyl-5-(phosphooxymethyl)pyrimidine <=> ADP + 4-Amino-5-hydroxymethyl-2-methylpyrimidine diphosphate (R04509, EC 2.7.4.7). Catalysed by hydroxymethylpyrimidine kinase / phosphomethylpyrimidine kinase / thiamine-phosphate diphosphorylase: A3Q34_11235.
8) 4-Amino-5-hydroxymethyl-2-methylpyrimidine diphosphate + 2-(2-Carboxy-4-methylthiazol-5-yl)ethyl phosphate <=> Thiamin monophosphate. 4-Amino-5-hydroxymethyl-2-methylpyrimidine diphosphate + 2-(2-Carboxy-4-methylthiazol-5-yl)ethyl phosphate <=> Thiamin monophosphate + Diphosphate + CO2 (R10712, EC 2.5.1.3). Catalysed by hydroxymethylpyrimidine kinase / phosphomethylpyrimidine kinase / thiamine-phosphate diphosphorylase: A3Q34_11235.
9) Thiamin monophosphate <=> Thiamin diphosphate. ATP + Thiamin monophosphate <=> ADP + Thiamin diphosphate (R00617, EC 2.7.4.16). Catalysed by thiamine-monophosphate kinase: A3Q34_06390.

## Reaction sequence 65 (genes listed for only part of it)
1) L-Tryptophan <=> L-Formylkynurenine. L-Tryptophan + Oxygen <=> L-Formylkynurenine (R00678, EC 1.13.11.11). Catalysed by tryptophan 2,3-dioxygenase: A3Q34_02670.
2) L-Formylkynurenine <=> L-Kynurenine. Reaction R01959. No gene is listed for this step.
3) L-Kynurenine <=> 3-Hydroxy-L-kynurenine. L-Kynurenine + Oxygen + NADPH + H+ <=> 3-Hydroxy-L-kynurenine + NADP+ + H2O (R01960, EC 1.14.13.9). Catalysed by kynurenine 3-monooxygenase: A3Q34_02665.
4) 3-Hydroxy-L-kynurenine <=> 3-Hydroxyanthranilate. 3-Hydroxy-L-kynurenine + H2O <=> 3-Hydroxyanthranilate + L-Alanine (R02668, EC 3.7.1.3). Catalysed by kynureninase: A3Q34_02660.
5) 3-Hydroxyanthranilate <=> 2-Amino-3-carboxymuconate semialdehyde. 3-Hydroxyanthranilate + Oxygen <=> 2-Amino-3-carboxymuconate semialdehyde (R02665, EC 1.13.11.6). Catalysed by 3-hydroxyanthranilate 3,4-dioxygenase: A3Q34_02645.
6) 2-Amino-3-carboxymuconate semialdehyde <=> Quinolinate. Quinolinate + H2O <=> 2-Amino-3-carboxymuconate semialdehyde (R04293). Non-enzymatic.

The pathway described above: Metabolic pathways - Colwellia sp. PAMC 20917
KEGG pathway coz01100
